One subsystem of The Consensus Genome-Scale Metabolic Model of Yeast (hongzhonglu/digital_cell_course), a genome-scale metabolic model of Saccharomyces cerevisiae S288C: 123 reactions and 19 genes.

1. choline phosphate cytididyltransferase, EC 2.7.7.15
   choline phosphate + CTP + H+ → CDP-choline + diphosphate  (cytoplasm)
   Genes: PCT1 [YGR202C]

2. glycerol-3-phosphate dehydrogenase (fad), EC 1.1.5.3
   FAD + glycerol 3-phosphate + H+ → dihydroxyacetone phosphate + FADH2  (mitochondrion)
   Genes: GUT2 [YIL155C]
   Note: model.S(606,384) curated (PR #222)

3. glycerol-3-phosphate dehydrogenase (NAD), EC 1.1.1.8
   dihydroxyacetone phosphate + H+ + NADH → glycerol 3-phosphate + NAD  (cytoplasm)
   Genes: GPD1 [YDL022W] or GPD2 [YOL059W]
   Evidence: PMID 8196651

4. acyl dhap reductase (16:0), ER membrane, EC 1.1.1.101
   H+ + NADPH + acylglycerone phosphate (16:0) → NADP(+) + 1-acyl-sn-glycerol 3-phosphate (16:0)  (endoplasmic reticulum membrane)
   Genes: AYR1 [YIL124W]
   Evidence: PMID 22345606

5. acyl dhap reductase (16:1), ER membrane, EC 1.1.1.101
   H+ + NADPH + acylglycerone phosphate (16:1) → NADP(+) + 1-acyl-sn-glycerol 3-phosphate (16:1)  (endoplasmic reticulum membrane)
   Genes: AYR1 [YIL124W]
   Evidence: PMID 22345606

6. acyl dhap reductase (18:0), ER membrane, EC 1.1.1.101
   H+ + NADPH + acylglycerone phosphate (18:0) → NADP(+) + 1-acyl-sn-glycerol 3-phosphate (18:0)  (endoplasmic reticulum membrane)
   Genes: AYR1 [YIL124W]
   Evidence: PMID 22345606

7. acyl dhap reductase (18:1), ER membrane, EC 1.1.1.101
   H+ + NADPH + acylglycerone phosphate (18:1) → NADP(+) + 1-acyl-sn-glycerol 3-phosphate (18:1)  (endoplasmic reticulum membrane)
   Genes: AYR1 [YIL124W]
   Evidence: PMID 22345606

8. acyl dhap reductase (16:0), lipid particle, EC 1.1.1.101
   H+ + acylglycerone phosphate (16:0) + NADPH → 1-acyl-sn-glycerol 3-phosphate (16:0) + NADP(+)  (lipid particle)
   Genes: AYR1 [YIL124W]
   Evidence: PMID 22345606

9. acyl dhap reductase (16:1), lipid particle, EC 1.1.1.101
   H+ + acylglycerone phosphate (16:1) + NADPH → 1-acyl-sn-glycerol 3-phosphate (16:1) + NADP(+)  (lipid particle)
   Genes: AYR1 [YIL124W]
   Evidence: PMID 22345606

10. acyl dhap reductase (18:0), lipid particle, EC 1.1.1.101
   H+ + acylglycerone phosphate (18:0) + NADPH → 1-acyl-sn-glycerol 3-phosphate (18:0) + NADP(+)  (lipid particle)
   Genes: AYR1 [YIL124W]
   Evidence: PMID 22345606

11. acyl dhap reductase (18:1), lipid particle, EC 1.1.1.101
   H+ + acylglycerone phosphate (18:1) + NADPH → 1-acyl-sn-glycerol 3-phosphate (18:1) + NADP(+)  (lipid particle)
   Genes: AYR1 [YIL124W]
   Evidence: PMID 22345606

12. CDP-diacylglycerol synthase (1-16:0, 2-16:1), mitochondrial membrane, EC 2.7.7.41
   phosphatidate (1-16:0, 2-16:1) + CTP + H+ ⇌ diphosphate + CDP-diacylglycerol (1-16:0, 2-16:1)  (mitochondrial membrane)
   Genes: CDS1 [YBR029C]
   Evidence: PMID 22345606

13. CDP-diacylglycerol synthase (1-16:1, 2-16:1), mitochondrial membrane, EC 2.7.7.41
   CTP + H+ + phosphatidate (1-16:1, 2-16:1) ⇌ diphosphate + CDP-diacylglycerol (1-16:1, 2-16:1)  (mitochondrial membrane)
   Genes: CDS1 [YBR029C]
   Evidence: PMID 22345606

14. CDP-diacylglycerol synthase (1-18:0, 2-16:1), mitochondrial membrane, EC 2.7.7.41
   CTP + H+ + phosphatidate (1-18:0, 2-16:1) ⇌ diphosphate + CDP-diacylglycerol (1-18:0, 2-16:1)  (mitochondrial membrane)
   Genes: CDS1 [YBR029C]
   Evidence: PMID 22345606

15. CDP-diacylglycerol synthase (1-18:1, 2-16:1), mitochondrial membrane, EC 2.7.7.41
   CTP + H+ + phosphatidate (1-18:1, 2-16:1) ⇌ diphosphate + CDP-diacylglycerol (1-18:1, 2-16:1)  (mitochondrial membrane)
   Genes: CDS1 [YBR029C]
   Evidence: PMID 22345606

16. CDP-diacylglycerol synthase (1-16:0, 2-18:1), mitochondrial membrane, EC 2.7.7.41
   CTP + H+ + phosphatidate (1-16:0, 2-18:1) ⇌ diphosphate + CDP-diacylglycerol (1-16:0, 2-18:1)  (mitochondrial membrane)
   Genes: CDS1 [YBR029C]
   Evidence: PMID 22345606

17. CDP-diacylglycerol synthase (1-16:1, 2-18:1), mitochondrial membrane, EC 2.7.7.41
   CTP + H+ + phosphatidate (1-16:1, 2-18:1) ⇌ diphosphate + CDP-diacylglycerol (1-16:1, 2-18:1)  (mitochondrial membrane)
   Genes: CDS1 [YBR029C]
   Evidence: PMID 22345606

18. PS decarboxylase (1-16:0, 2-16:1), mitochondrial membrane, EC 4.1.1.65
   phosphatidyl-L-serine (1-16:0, 2-16:1) → carbon dioxide + phosphatidylethanolamine (1-16:0, 2-16:1)  (mitochondrial membrane)
   Genes: PSD1 [YNL169C]
   Evidence: PMID 22345606
   Note: model.S(1588,1156) curated (PR #222)

19. PS decarboxylase (1-16:1, 2-16:1), mitochondrial membrane, EC 4.1.1.65
   phosphatidyl-L-serine (1-16:1, 2-16:1) → carbon dioxide + phosphatidylethanolamine (1-16:1, 2-16:1)  (mitochondrial membrane)
   Genes: PSD1 [YNL169C]
   Evidence: PMID 22345606
   Note: model.S(1588,1157) curated (PR #222)

20. PS decarboxylase (1-18:0, 2-16:1), mitochondrial membrane, EC 4.1.1.65
   phosphatidyl-L-serine (1-18:0, 2-16:1) → carbon dioxide + phosphatidylethanolamine (1-18:0, 2-16:1)  (mitochondrial membrane)
   Genes: PSD1 [YNL169C]
   Evidence: PMID 22345606
   Note: model.S(1588,1158) curated (PR #222)

21. PS decarboxylase (1-16:0, 2-18:1), mitochondrial membrane, EC 4.1.1.65
   phosphatidyl-L-serine (1-16:0, 2-18:1) → carbon dioxide + phosphatidylethanolamine (1-16:0, 2-18:1)  (mitochondrial membrane)
   Genes: PSD1 [YNL169C]
   Evidence: PMID 22345606
   Note: model.S(1588,1160) curated (PR #222)

22. PS decarboxylase (1-16:1, 2-18:1), mitochondrial membrane, EC 4.1.1.65
   phosphatidyl-L-serine (1-16:1, 2-18:1) → carbon dioxide + phosphatidylethanolamine (1-16:1, 2-18:1)  (mitochondrial membrane)
   Genes: PSD1 [YNL169C]
   Evidence: PMID 22345606
   Note: model.S(1588,1161) curated (PR #222)

23. PS decarboxylase (1-18:0, 2-18:1), mitochondrial membrane, EC 4.1.1.65
   phosphatidyl-L-serine (1-18:0, 2-18:1) → carbon dioxide + phosphatidylethanolamine (1-18:0, 2-18:1)  (mitochondrial membrane)
   Genes: PSD1 [YNL169C]
   Evidence: PMID 22345606
   Note: model.S(1588,1162) curated (PR #222)

24. PS decarboxylase (1-18:1, 2-18:1), mitochondrial membrane, EC 4.1.1.65
   phosphatidyl-L-serine (1-18:1, 2-18:1) → carbon dioxide + phosphatidylethanolamine (1-18:1, 2-18:1)  (mitochondrial membrane)
   Genes: PSD1 [YNL169C]
   Evidence: PMID 22345606
   Note: model.S(1588,1163) curated (PR #222)

25. PS decarboxylase (1-18:1, 2-18:1), Golgi membrane, EC 4.1.1.65
   phosphatidyl-L-serine (1-18:1, 2-18:1) → carbon dioxide + phosphatidylethanolamine (1-18:1, 2-18:1)  (Golgi membrane)
   Genes: PSD2 [YGR170W]
   Evidence: PMID 22345606
   Note: model.S(1640,1171) curated (PR #222)

26. DAG kinase (1-16:0, 2-16:1), ER membrane, EC 2.7.1.174
   H+ + diglyceride (1-16:0, 2-16:1) + CTP → phosphatidate (1-16:0, 2-16:1) + CDP  (endoplasmic reticulum membrane)
   Genes: DGK1 [YOR311C]
   Evidence: PMID 22345606
   Note: model.S(1281,1204) curated (PR #222)

27. CDP-diacylglycerol synthase (1-16:0, 2-16:1), ER membrane, EC 2.7.7.41
   H+ + phosphatidate (1-16:0, 2-16:1) + CTP ⇌ diphosphate + CDP-diacylglycerol (1-16:0, 2-16:1)  (endoplasmic reticulum membrane)
   Genes: CDS1 [YBR029C]
   Evidence: PMID 22345606

28. PS synthase (1-16:0, 2-16:1), ER membrane, EC 2.7.8.8
   CDP-diacylglycerol (1-16:0, 2-16:1) + L-serine → 2 H+ + CMP + phosphatidyl-L-serine (1-16:0, 2-16:1)  (endoplasmic reticulum membrane)
   Genes: CHO1 [YER026C]
   Evidence: PMID 22345606
   Note: model.S(1281,1138) curated (PR #222)

29. DAG kinase (1-16:1, 2-16:1), ER membrane, EC 2.7.1.174
   H+ + diglyceride (1-16:1, 2-16:1) + CTP → phosphatidate (1-16:1, 2-16:1) + CDP  (endoplasmic reticulum membrane)
   Genes: DGK1 [YOR311C]
   Evidence: PMID 22345606
   Note: model.S(1281,1205) curated (PR #222)

30. CDP-diacylglycerol synthase (1-16:1, 2-16:1), ER membrane, EC 2.7.7.41
   H+ + phosphatidate (1-16:1, 2-16:1) + CTP ⇌ diphosphate + CDP-diacylglycerol (1-16:1, 2-16:1)  (endoplasmic reticulum membrane)
   Genes: CDS1 [YBR029C]
   Evidence: PMID 22345606

31. PS synthase (1-16:1, 2-16:1), ER membrane, EC 2.7.8.8
   CDP-diacylglycerol (1-16:1, 2-16:1) + L-serine → 2 H+ + CMP + phosphatidyl-L-serine (1-16:1, 2-16:1)  (endoplasmic reticulum membrane)
   Genes: CHO1 [YER026C]
   Evidence: PMID 22345606
   Note: model.S(1281,1139) curated (PR #222)

32. DAG kinase (1-18:0, 2-16:1), ER membrane, EC 2.7.1.174
   H+ + diglyceride (1-18:0, 2-16:1) + CTP → phosphatidate (1-18:0, 2-16:1) + CDP  (endoplasmic reticulum membrane)
   Genes: DGK1 [YOR311C]
   Evidence: PMID 22345606
   Note: model.S(1281,1206) curated (PR #222)

33. CDP-diacylglycerol synthase (1-18:0, 2-16:1), ER membrane, EC 2.7.7.41
   H+ + phosphatidate (1-18:0, 2-16:1) + CTP ⇌ diphosphate + CDP-diacylglycerol (1-18:0, 2-16:1)  (endoplasmic reticulum membrane)
   Genes: CDS1 [YBR029C]
   Evidence: PMID 22345606

34. PS synthase (1-18:0, 2-16:1), ER membrane, EC 2.7.8.8
   CDP-diacylglycerol (1-18:0, 2-16:1) + L-serine → 2 H+ + CMP + phosphatidyl-L-serine (1-18:0, 2-16:1)  (endoplasmic reticulum membrane)
   Genes: CHO1 [YER026C]
   Evidence: PMID 22345606
   Note: model.S(1281,1140) curated (PR #222)

35. DAG kinase (1-18:1, 2-16:1), ER membrane, EC 2.7.1.174
   H+ + diglyceride (1-18:1, 2-16:1) + CTP → phosphatidate (1-18:1, 2-16:1) + CDP  (endoplasmic reticulum membrane)
   Genes: DGK1 [YOR311C]
   Evidence: PMID 22345606
   Note: model.S(1281,1207) curated (PR #222)

36. CDP-diacylglycerol synthase (1-18:1, 2-16:1), ER membrane, EC 2.7.7.41
   H+ + phosphatidate (1-18:1, 2-16:1) + CTP ⇌ diphosphate + CDP-diacylglycerol (1-18:1, 2-16:1)  (endoplasmic reticulum membrane)
   Genes: CDS1 [YBR029C]
   Evidence: PMID 22345606

37. PS synthase (1-18:1, 2-16:1), ER membrane, EC 2.7.8.8
   CDP-diacylglycerol (1-18:1, 2-16:1) + L-serine → 2 H+ + CMP + phosphatidyl-L-serine (1-18:1, 2-16:1)  (endoplasmic reticulum membrane)
   Genes: CHO1 [YER026C]
   Evidence: PMID 22345606
   Note: model.S(1281,1141) curated (PR #222)

38. DAG kinase (1-16:0, 2-18:1), ER membrane, EC 2.7.1.174
   H+ + diglyceride (1-16:0, 2-18:1) + CTP → phosphatidate (1-16:0, 2-18:1) + CDP  (endoplasmic reticulum membrane)
   Genes: DGK1 [YOR311C]
   Evidence: PMID 22345606
   Note: model.S(1281,1208) curated (PR #222)

39. CDP-diacylglycerol synthase (1-16:0, 2-18:1), ER membrane, EC 2.7.7.41
   H+ + phosphatidate (1-16:0, 2-18:1) + CTP ⇌ diphosphate + CDP-diacylglycerol (1-16:0, 2-18:1)  (endoplasmic reticulum membrane)
   Genes: CDS1 [YBR029C]
   Evidence: PMID 22345606

40. PS synthase (1-16:0, 2-18:1), ER membrane, EC 2.7.8.8
   CDP-diacylglycerol (1-16:0, 2-18:1) + L-serine → 2 H+ + CMP + phosphatidyl-L-serine (1-16:0, 2-18:1)  (endoplasmic reticulum membrane)
   Genes: CHO1 [YER026C]
   Evidence: PMID 22345606
   Note: model.S(1281,1142) curated (PR #222)

41. DAG kinase (1-16:1, 2-18:1), ER membrane, EC 2.7.1.174
   H+ + diglyceride (1-16:1, 2-18:1) + CTP → phosphatidate (1-16:1, 2-18:1) + CDP  (endoplasmic reticulum membrane)
   Genes: DGK1 [YOR311C]
   Evidence: PMID 22345606
   Note: model.S(1281,1209) curated (PR #222)

42. CDP-diacylglycerol synthase (1-16:1, 2-18:1), ER membrane, EC 2.7.7.41
   H+ + phosphatidate (1-16:1, 2-18:1) + CTP ⇌ diphosphate + CDP-diacylglycerol (1-16:1, 2-18:1)  (endoplasmic reticulum membrane)
   Genes: CDS1 [YBR029C]
   Evidence: PMID 22345606

43. PS synthase (1-16:1, 2-18:1), ER membrane, EC 2.7.8.8
   CDP-diacylglycerol (1-16:1, 2-18:1) + L-serine → 2 H+ + CMP + phosphatidyl-L-serine (1-16:1, 2-18:1)  (endoplasmic reticulum membrane)
   Genes: CHO1 [YER026C]
   Evidence: PMID 22345606
   Note: model.S(1281,1143) curated (PR #222)

44. DAG kinase (1-18:0, 2-18:1), ER membrane, EC 2.7.1.174
   H+ + diglyceride (1-18:0, 2-18:1) + CTP → phosphatidate (1-18:0, 2-18:1) + CDP  (endoplasmic reticulum membrane)
   Genes: DGK1 [YOR311C]
   Evidence: PMID 22345606
   Note: model.S(1281,1210) curated (PR #222)

45. CDP-diacylglycerol synthase (1-18:0, 2-18:1), ER membrane, EC 2.7.7.41
   H+ + phosphatidate (1-18:0, 2-18:1) + CTP ⇌ diphosphate + CDP-diacylglycerol (1-18:0, 2-18:1)  (endoplasmic reticulum membrane)
   Genes: CDS1 [YBR029C]
   Evidence: PMID 22345606

46. PS synthase (1-18:0, 2-18:1), ER membrane, EC 2.7.8.8
   CDP-diacylglycerol (1-18:0, 2-18:1) + L-serine → 2 H+ + CMP + phosphatidyl-L-serine (1-18:0, 2-18:1)  (endoplasmic reticulum membrane)
   Genes: CHO1 [YER026C]
   Evidence: PMID 22345606
   Note: model.S(1281,1144) curated (PR #222)

47. DAG kinase (1-18:1, 2-18:1), ER membrane, EC 2.7.1.174
   H+ + diglyceride (1-18:1, 2-18:1) + CTP → phosphatidate (1-18:1, 2-18:1) + CDP  (endoplasmic reticulum membrane)
   Genes: DGK1 [YOR311C]
   Evidence: PMID 22345606
   Note: model.S(1281,1211) curated (PR #222)

48. CDP-diacylglycerol synthase (1-18:1, 2-18:1), ER membrane, EC 2.7.7.41
   H+ + phosphatidate (1-18:1, 2-18:1) + CTP ⇌ diphosphate + CDP-diacylglycerol (1-18:1, 2-18:1)  (endoplasmic reticulum membrane)
   Genes: CDS1 [YBR029C]
   Evidence: PMID 22345606

49. PS synthase (1-18:1, 2-18:1), ER membrane, EC 2.7.8.8
   CDP-diacylglycerol (1-18:1, 2-18:1) + L-serine → 2 H+ + CMP + phosphatidyl-L-serine (1-18:1, 2-18:1)  (endoplasmic reticulum membrane)
   Genes: CHO1 [YER026C]
   Evidence: PMID 22345606
   Note: model.S(1281,1145) curated (PR #222)

50. ethanolaminephosphotransferase (1-16:0, 2-16:1), ER membrane, EC 2.7.8.1, 2.7.8.2
   diglyceride (1-16:0, 2-16:1) + CDP-ethanolamine → H+ + CMP + phosphatidylethanolamine (1-16:0, 2-16:1)  (endoplasmic reticulum membrane)
   Genes: EPT1 [YHR123W]
   Evidence: PMID 22345606

51. PE methyltransferase (1-16:0, 2-16:1), ER membrane, EC 2.1.1.17, 2.1.1.71
   phosphatidylethanolamine (1-16:0, 2-16:1) + S-adenosyl-L-methionine → H+ + S-adenosyl-L-homocysteine + phosphatidyl-N-methylethanolamine (1-16:0, 2-16:1)  (endoplasmic reticulum membrane)
   Genes: CHO2 [YGR157W] or OPI3 [YJR073C]
   Evidence: PMID 22345606

52. phosphatidyl-N-methylethanolamine methyltransferase (1-16:0, 2-16:1), ER membrane, EC 2.1.1.17, 2.1.1.71
   S-adenosyl-L-methionine + phosphatidyl-N-methylethanolamine (1-16:0, 2-16:1) → H+ + S-adenosyl-L-homocysteine + phosphatidyl-N,N-dimethylethanolamine (1-16:0, 2-16:1)  (endoplasmic reticulum membrane)
   Genes: OPI3 [YJR073C]
   Evidence: PMID 22345606

53. phosphatidyl-N,N-dimethylethanolamine methyltransferase (1-16:0, 2-16:1), ER membrane, EC 2.1.1.17, 2.1.1.71
   S-adenosyl-L-methionine + phosphatidyl-N,N-dimethylethanolamine (1-16:0, 2-16:1) → H+ + S-adenosyl-L-homocysteine + phosphatidylcholine (1-16:0, 2-16:1)  (endoplasmic reticulum membrane)
   Genes: OPI3 [YJR073C]
   Evidence: PMID 22345606

54. ethanolaminephosphotransferase (1-16:1, 2-16:1), ER membrane, EC 2.7.8.1, 2.7.8.2
   diglyceride (1-16:1, 2-16:1) + CDP-ethanolamine → H+ + CMP + phosphatidylethanolamine (1-16:1, 2-16:1)  (endoplasmic reticulum membrane)
   Genes: EPT1 [YHR123W]
   Evidence: PMID 22345606

55. ethanolaminephosphotransferase (1-18:0, 2-16:1), ER membrane, EC 2.7.8.1, 2.7.8.2
   diglyceride (1-18:0, 2-16:1) + CDP-ethanolamine → H+ + CMP + phosphatidylethanolamine (1-18:0, 2-16:1)  (endoplasmic reticulum membrane)
   Genes: EPT1 [YHR123W]
   Evidence: PMID 22345606

56. ethanolaminephosphotransferase (1-18:1, 2-16:1), ER membrane, EC 2.7.8.1, 2.7.8.2
   diglyceride (1-18:1, 2-16:1) + CDP-ethanolamine → H+ + CMP + phosphatidylethanolamine (1-18:1, 2-16:1)  (endoplasmic reticulum membrane)
   Genes: EPT1 [YHR123W]
   Evidence: PMID 22345606

57. PE methyltransferase (1-18:1, 2-16:1), ER membrane, EC 2.1.1.17, 2.1.1.71
   S-adenosyl-L-methionine + phosphatidylethanolamine (1-18:1, 2-16:1) → H+ + S-adenosyl-L-homocysteine + phosphatidyl-N-methylethanolamine (1-18:1, 2-16:1)  (endoplasmic reticulum membrane)
   Genes: CHO2 [YGR157W] or OPI3 [YJR073C]
   Evidence: PMID 22345606

58. phosphatidyl-N-methylethanolamine methyltransferase (1-18:1, 2-16:1), ER membrane, EC 2.1.1.17, 2.1.1.71
   S-adenosyl-L-methionine + phosphatidyl-N-methylethanolamine (1-18:1, 2-16:1) → H+ + S-adenosyl-L-homocysteine + phosphatidyl-N,N-dimethylethanolamine (1-18:1, 2-16:1)  (endoplasmic reticulum membrane)
   Genes: OPI3 [YJR073C]
   Evidence: PMID 22345606

59. phosphatidyl-N,N-dimethylethanolamine methyltransferase (1-18:1, 2-16:1), ER membrane, EC 2.1.1.17, 2.1.1.71
   S-adenosyl-L-methionine + phosphatidyl-N,N-dimethylethanolamine (1-18:1, 2-16:1) → H+ + S-adenosyl-L-homocysteine + phosphatidylcholine (1-18:1, 2-16:1)  (endoplasmic reticulum membrane)
   Genes: OPI3 [YJR073C]
   Evidence: PMID 22345606

60. ethanolaminephosphotransferase (1-16:0, 2-18:1), ER membrane, EC 2.7.8.1, 2.7.8.2
   diglyceride (1-16:0, 2-18:1) + CDP-ethanolamine → H+ + CMP + phosphatidylethanolamine (1-16:0, 2-18:1)  (endoplasmic reticulum membrane)
   Genes: EPT1 [YHR123W]
   Evidence: PMID 22345606

61. PE methyltransferase (1-16:0, 2-18:1), ER membrane, EC 2.1.1.17, 2.1.1.71
   S-adenosyl-L-methionine + phosphatidylethanolamine (1-16:0, 2-18:1) → H+ + S-adenosyl-L-homocysteine + phosphatidyl-N-methylethanolamine (1-16:0, 2-18:1)  (endoplasmic reticulum membrane)
   Genes: CHO2 [YGR157W] or OPI3 [YJR073C]
   Evidence: PMID 22345606

62. phosphatidyl-N-methylethanolamine methyltransferase (1-16:0, 2-18:1), ER membrane, EC 2.1.1.17, 2.1.1.71
   S-adenosyl-L-methionine + phosphatidyl-N-methylethanolamine (1-16:0, 2-18:1) → H+ + S-adenosyl-L-homocysteine + phosphatidyl-N,N-dimethylethanolamine (1-16:0, 2-18:1)  (endoplasmic reticulum membrane)
   Genes: OPI3 [YJR073C]
   Evidence: PMID 22345606

63. phosphatidyl-N,N-dimethylethanolamine methyltransferase (1-16:0, 2-18:1), ER membrane, EC 2.1.1.17, 2.1.1.71
   S-adenosyl-L-methionine + phosphatidyl-N,N-dimethylethanolamine (1-16:0, 2-18:1) → H+ + S-adenosyl-L-homocysteine + phosphatidylcholine (1-16:0, 2-18:1)  (endoplasmic reticulum membrane)
   Genes: OPI3 [YJR073C]
   Evidence: PMID 22345606

64. ethanolaminephosphotransferase (1-16:1, 2-18:1), ER membrane, EC 2.7.8.1, 2.7.8.2
   diglyceride (1-16:1, 2-18:1) + CDP-ethanolamine → H+ + CMP + phosphatidylethanolamine (1-16:1, 2-18:1)  (endoplasmic reticulum membrane)
   Genes: EPT1 [YHR123W]
   Evidence: PMID 22345606

65. PE methyltransferase (1-16:1, 2-18:1), ER membrane, EC 2.1.1.17, 2.1.1.71
   S-adenosyl-L-methionine + phosphatidylethanolamine (1-16:1, 2-18:1) → H+ + S-adenosyl-L-homocysteine + phosphatidyl-N-methylethanolamine (1-16:1, 2-18:1)  (endoplasmic reticulum membrane)
   Genes: CHO2 [YGR157W] or OPI3 [YJR073C]
   Evidence: PMID 22345606

66. phosphatidyl-N-methylethanolamine methyltransferase (1-16:1, 2-18:1), ER membrane, EC 2.1.1.17, 2.1.1.71
   S-adenosyl-L-methionine + phosphatidyl-N-methylethanolamine (1-16:1, 2-18:1) → H+ + S-adenosyl-L-homocysteine + phosphatidyl-N,N-dimethylethanolamine (1-16:1, 2-18:1)  (endoplasmic reticulum membrane)
   Genes: OPI3 [YJR073C]
   Evidence: PMID 22345606

67. phosphatidyl-N,N-dimethylethanolamine methyltransferase (1-16:1, 2-18:1), ER membrane, EC 2.1.1.17, 2.1.1.71
   S-adenosyl-L-methionine + phosphatidyl-N,N-dimethylethanolamine (1-16:1, 2-18:1) → H+ + S-adenosyl-L-homocysteine + phosphatidylcholine (1-16:1, 2-18:1)  (endoplasmic reticulum membrane)
   Genes: OPI3 [YJR073C]
   Evidence: PMID 22345606

68. ethanolaminephosphotransferase (1-18:0, 2-18:1), ER membrane, EC 2.7.8.1, 2.7.8.2
   diglyceride (1-18:0, 2-18:1) + CDP-ethanolamine → H+ + CMP + phosphatidylethanolamine (1-18:0, 2-18:1)  (endoplasmic reticulum membrane)
   Genes: EPT1 [YHR123W]
   Evidence: PMID 22345606

69. PE methyltransferase (1-18:0, 2-18:1), ER membrane, EC 2.1.1.17, 2.1.1.71
   S-adenosyl-L-methionine + phosphatidylethanolamine (1-18:0, 2-18:1) → H+ + S-adenosyl-L-homocysteine + phosphatidyl-N-methylethanolamine (1-18:0, 2-18:1)  (endoplasmic reticulum membrane)
   Genes: CHO2 [YGR157W] or OPI3 [YJR073C]
   Evidence: PMID 22345606

70. phosphatidyl-N-methylethanolamine methyltransferase (1-18:0, 2-18:1), ER membrane, EC 2.1.1.17, 2.1.1.71
   S-adenosyl-L-methionine + phosphatidyl-N-methylethanolamine (1-18:0, 2-18:1) → H+ + S-adenosyl-L-homocysteine + phosphatidyl-N,N-dimethylethanolamine (1-18:0, 2-18:1)  (endoplasmic reticulum membrane)
   Genes: OPI3 [YJR073C]
   Evidence: PMID 22345606

71. phosphatidyl-N,N-dimethylethanolamine methyltransferase (1-18:0, 2-18:1), ER membrane, EC 2.1.1.17, 2.1.1.71
   S-adenosyl-L-methionine + phosphatidyl-N,N-dimethylethanolamine (1-18:0, 2-18:1) → H+ + S-adenosyl-L-homocysteine + phosphatidylcholine (1-18:0, 2-18:1)  (endoplasmic reticulum membrane)
   Genes: OPI3 [YJR073C]
   Evidence: PMID 22345606

72. ethanolaminephosphotransferase (1-18:1, 2-18:1), ER membrane, EC 2.7.8.1, 2.7.8.2
   diglyceride (1-18:1, 2-18:1) + CDP-ethanolamine → H+ + CMP + phosphatidylethanolamine (1-18:1, 2-18:1)  (endoplasmic reticulum membrane)
   Genes: EPT1 [YHR123W]
   Evidence: PMID 22345606

73. cholinephosphotransferase (1-16:0, 2-16:1), ER membrane, EC 2.7.8.1, 2.7.8.2
   diglyceride (1-16:0, 2-16:1) + CDP-choline → H+ + CMP + phosphatidylcholine (1-16:0, 2-16:1)  (endoplasmic reticulum membrane)
   Genes: EPT1 [YHR123W] or CPT1 [YNL130C]
   Evidence: PMID 22345606

74. cholinephosphotransferase (1-16:1, 2-16:1), ER membrane, EC 2.7.8.1, 2.7.8.2
   diglyceride (1-16:1, 2-16:1) + CDP-choline → H+ + CMP + phosphatidylcholine (1-16:1, 2-16:1)  (endoplasmic reticulum membrane)
   Genes: EPT1 [YHR123W] or CPT1 [YNL130C]
   Evidence: PMID 22345606

75. cholinephosphotransferase (1-18:0, 2-16:1), ER membrane, EC 2.7.8.1, 2.7.8.2
   diglyceride (1-18:0, 2-16:1) + CDP-choline → H+ + CMP + phosphatidylcholine (1-18:0, 2-16:1)  (endoplasmic reticulum membrane)
   Genes: EPT1 [YHR123W] or CPT1 [YNL130C]
   Evidence: PMID 22345606

76. cholinephosphotransferase (1-18:1, 2-16:1), ER membrane, EC 2.7.8.1, 2.7.8.2
   diglyceride (1-18:1, 2-16:1) + CDP-choline → H+ + CMP + phosphatidylcholine (1-18:1, 2-16:1)  (endoplasmic reticulum membrane)
   Genes: EPT1 [YHR123W] or CPT1 [YNL130C]
   Evidence: PMID 22345606

77. cholinephosphotransferase (1-16:0, 2-18:1), ER membrane, EC 2.7.8.1, 2.7.8.2
   diglyceride (1-16:0, 2-18:1) + CDP-choline → H+ + CMP + phosphatidylcholine (1-16:0, 2-18:1)  (endoplasmic reticulum membrane)
   Genes: EPT1 [YHR123W] or CPT1 [YNL130C]
   Evidence: PMID 22345606

78. cholinephosphotransferase (1-16:1, 2-18:1), ER membrane, EC 2.7.8.1, 2.7.8.2
   diglyceride (1-16:1, 2-18:1) + CDP-choline → H+ + CMP + phosphatidylcholine (1-16:1, 2-18:1)  (endoplasmic reticulum membrane)
   Genes: EPT1 [YHR123W] or CPT1 [YNL130C]
   Evidence: PMID 22345606

79. cholinephosphotransferase (1-18:0, 2-18:1), ER membrane, EC 2.7.8.1, 2.7.8.2
   diglyceride (1-18:0, 2-18:1) + CDP-choline → H+ + CMP + phosphatidylcholine (1-18:0, 2-18:1)  (endoplasmic reticulum membrane)
   Genes: EPT1 [YHR123W] or CPT1 [YNL130C]
   Evidence: PMID 22345606

80. cholinephosphotransferase (1-18:1, 2-18:1), ER membrane, EC 2.7.8.1, 2.7.8.2
   diglyceride (1-18:1, 2-18:1) + CDP-choline → H+ + CMP + phosphatidylcholine (1-18:1, 2-18:1)  (endoplasmic reticulum membrane)
   Genes: EPT1 [YHR123W] or CPT1 [YNL130C]
   Evidence: PMID 22345606

81. PGP phosphatase (1-16:0, 2-16:1), mitochondrial membrane, EC 3.1.3.27
   3-(3-sn-phosphatidyl)-sn-glycerol 1-phosphate (1-16:0, 2-16:1) + H2O → 2 H+ + phosphatidylglycerol (1-16:0, 2-16:1) + phosphate  (mitochondrial membrane)
   Genes: GEP4 [YHR100C]
   Evidence: PMID 22345606
   Note: model.S(1588,1234) curated (PR #222)

82. PGP phosphatase (1-16:1, 2-16:1), mitochondrial membrane, EC 3.1.3.27
   3-(3-sn-phosphatidyl)-sn-glycerol 1-phosphate (1-16:1, 2-16:1) + H2O → 2 H+ + phosphate + phosphatidylglycerol (1-16:1, 2-16:1)  (mitochondrial membrane)
   Genes: GEP4 [YHR100C]
   Evidence: PMID 22345606
   Note: model.S(1588,1235) curated (PR #222)

83. PGP phosphatase (1-18:0, 2-16:1), mitochondrial membrane, EC 3.1.3.27
   3-(3-sn-phosphatidyl)-sn-glycerol 1-phosphate (1-18:0, 2-16:1) + H2O → 2 H+ + phosphate + phosphatidylglycerol (1-18:0, 2-16:1)  (mitochondrial membrane)
   Genes: GEP4 [YHR100C]
   Evidence: PMID 22345606
   Note: model.S(1588,1236) curated (PR #222)

84. PGP phosphatase (1-18:1, 2-16:1), mitochondrial membrane, EC 3.1.3.27
   3-(3-sn-phosphatidyl)-sn-glycerol 1-phosphate (1-18:1, 2-16:1) + H2O → 2 H+ + phosphate + phosphatidylglycerol (1-18:1, 2-16:1)  (mitochondrial membrane)
   Genes: GEP4 [YHR100C]
   Evidence: PMID 22345606
   Note: model.S(1588,1237) curated (PR #222)

85. PGP phosphatase (1-16:0, 2-18:1), mitochondrial membrane, EC 3.1.3.27
   3-(3-sn-phosphatidyl)-sn-glycerol 1-phosphate (1-16:0, 2-18:1) + H2O → 2 H+ + phosphate + phosphatidylglycerol (1-16:0, 2-18:1)  (mitochondrial membrane)
   Genes: GEP4 [YHR100C]
   Evidence: PMID 22345606
   Note: model.S(1588,1238) curated (PR #222)

86. PGP phosphatase (1-16:1, 2-18:1), mitochondrial membrane, EC 3.1.3.27
   3-(3-sn-phosphatidyl)-sn-glycerol 1-phosphate (1-16:1, 2-18:1) + H2O → 2 H+ + phosphate + phosphatidylglycerol (1-16:1, 2-18:1)  (mitochondrial membrane)
   Genes: GEP4 [YHR100C]
   Evidence: PMID 22345606
   Note: model.S(1588,1239) curated (PR #222)

87. lysoPC acyltransferase (1-16:0, 2-16:1), mitochondrial membrane
   1-acylglycerophosphocholine (16:0) + palmitoleoyl-CoA(4-) → phosphatidylcholine (1-16:0, 2-16:1) + coenzyme A  (mitochondrial membrane)

88. lysoPC acyltransferase (1-16:0, 2-18:1), mitochondrial membrane
   1-acylglycerophosphocholine (16:0) + oleoyl-CoA → phosphatidylcholine (1-16:0, 2-18:1) + coenzyme A  (mitochondrial membrane)

89. lysoPC acyltransferase (1-16:1, 2-16:1), mitochondrial membrane
   1-acylglycerophosphocholine (16:1) + palmitoleoyl-CoA(4-) → phosphatidylcholine (1-16:1, 2-16:1) + coenzyme A  (mitochondrial membrane)

90. lysoPC acyltransferase (1-16:1, 2-18:1), mitochondrial membrane
   1-acylglycerophosphocholine (16:1) + oleoyl-CoA → phosphatidylcholine (1-16:1, 2-18:1) + coenzyme A  (mitochondrial membrane)

91. lysoPC acyltransferase (1-18:0, 2-16:1), mitochondrial membrane
   1-acylglycerophosphocholine (18:0) + palmitoleoyl-CoA(4-) → phosphatidylcholine (1-18:0, 2-16:1) + coenzyme A  (mitochondrial membrane)

92. lysoPC acyltransferase (1-18:0, 2-18:1), mitochondrial membrane
   1-acylglycerophosphocholine (18:0) + oleoyl-CoA → phosphatidylcholine (1-18:0, 2-18:1) + coenzyme A  (mitochondrial membrane)

93. lysoPC acyltransferase (1-18:1, 2-16:1), mitochondrial membrane
   1-acylglycerophosphocholine (18:1) + palmitoleoyl-CoA(4-) → phosphatidylcholine (1-18:1, 2-16:1) + coenzyme A  (mitochondrial membrane)

94. lysoPC acyltransferase (1-18:1, 2-18:1), mitochondrial membrane
   1-acylglycerophosphocholine (18:1) + oleoyl-CoA → phosphatidylcholine (1-18:1, 2-18:1) + coenzyme A  (mitochondrial membrane)

95. PC phospholipase B (1-16:0, 2-18:1), cell envelope, EC 3.1.1.5
   H2O + phosphatidylcholine (1-16:0, 2-18:1) → H+ + 1-acylglycerophosphocholine (16:0) + oleate  (cell envelope)
   Genes: PLB1 [YMR008C]
   Evidence: PMID 22345606

96. PS phospholipase B (1-16:0, 2-16:1), cell envelope, EC 3.1.1.5
   H2O + phosphatidyl-L-serine (1-16:0, 2-16:1) → H+ + palmitoleate + 1-acylglycerophosphoserine (16:0)  (cell envelope)
   Genes: PLB2 [YMR006C] or PLB3 [YOL011W]
   Evidence: PMID 22345606

97. LPS phospholipase B (16:0), cell envelope, EC 3.1.1.5
   H2O + 1-acylglycerophosphoserine (16:0) → H+ + palmitate + sn-glycero-3-phosphoserine  (cell envelope)
   Genes: PLB2 [YMR006C] or PLB3 [YOL011W]
   Evidence: PMID 22345606

98. PS phospholipase B (1-16:1, 2-16:1), cell envelope, EC 3.1.1.5
   H2O + phosphatidyl-L-serine (1-16:1, 2-16:1) → H+ + palmitoleate + 1-acylglycerophosphoserine (16:1)  (cell envelope)
   Genes: PLB2 [YMR006C] or PLB3 [YOL011W]
   Evidence: PMID 22345606

99. LPS phospholipase B (16:1), cell envelope, EC 3.1.1.5
   H2O + 1-acylglycerophosphoserine (16:1) → H+ + palmitoleate + sn-glycero-3-phosphoserine  (cell envelope)
   Genes: PLB2 [YMR006C] or PLB3 [YOL011W]
   Evidence: PMID 22345606

100. PS phospholipase B (1-18:0, 2-16:1), cell envelope, EC 3.1.1.5
   H2O + phosphatidyl-L-serine (1-18:0, 2-16:1) → H+ + palmitoleate + 1-acylglycerophosphoserine (18:0)  (cell envelope)
   Genes: PLB2 [YMR006C] or PLB3 [YOL011W]
   Evidence: PMID 22345606

101. LPS phospholipase B (18:0), cell envelope, EC 3.1.1.5
   H2O + 1-acylglycerophosphoserine (18:0) → H+ + stearate + sn-glycero-3-phosphoserine  (cell envelope)
   Genes: PLB2 [YMR006C] or PLB3 [YOL011W]
   Evidence: PMID 22345606

102. PS phospholipase B (1-18:1, 2-16:1), cell envelope, EC 3.1.1.5
   H2O + phosphatidyl-L-serine (1-18:1, 2-16:1) → H+ + palmitoleate + 1-acylglycerophosphoserine (18:1)  (cell envelope)
   Genes: PLB2 [YMR006C] or PLB3 [YOL011W]
   Evidence: PMID 22345606

103. LPS phospholipase B (18:1), cell envelope, EC 3.1.1.5
   H2O + 1-acylglycerophosphoserine (18:1) → H+ + oleate + sn-glycero-3-phosphoserine  (cell envelope)
   Genes: PLB2 [YMR006C] or PLB3 [YOL011W]
   Evidence: PMID 22345606

104. PS phospholipase B (1-16:0, 2-18:1), cell envelope, EC 3.1.1.5
   H2O + phosphatidyl-L-serine (1-16:0, 2-18:1) → H+ + oleate + 1-acylglycerophosphoserine (16:0)  (cell envelope)
   Genes: PLB2 [YMR006C] or PLB3 [YOL011W]
   Evidence: PMID 22345606

105. PS phospholipase B (1-16:1, 2-18:1), cell envelope, EC 3.1.1.5
   H2O + phosphatidyl-L-serine (1-16:1, 2-18:1) → H+ + oleate + 1-acylglycerophosphoserine (16:1)  (cell envelope)
   Genes: PLB2 [YMR006C] or PLB3 [YOL011W]
   Evidence: PMID 22345606

106. PS phospholipase B (1-18:0, 2-18:1), cell envelope, EC 3.1.1.5
   H2O + phosphatidyl-L-serine (1-18:0, 2-18:1) → H+ + oleate + 1-acylglycerophosphoserine (18:0)  (cell envelope)
   Genes: PLB2 [YMR006C] or PLB3 [YOL011W]
   Evidence: PMID 22345606

107. PS phospholipase B (1-18:1, 2-18:1), cell envelope, EC 3.1.1.5
   H2O + phosphatidyl-L-serine (1-18:1, 2-18:1) → H+ + oleate + 1-acylglycerophosphoserine (18:1)  (cell envelope)
   Genes: PLB2 [YMR006C] or PLB3 [YOL011W]
   Evidence: PMID 22345606

108. PI phospholipase B (1-16:0, 2-16:1), cell envelope, EC 3.1.1.5
   1-phosphatidyl-1D-myo-inositol (1-16:0, 2-16:1) + H2O → H+ + palmitoleate + 1-acylglycerophosphoinositol (16:0)  (cell envelope)
   Genes: PLB3 [YOL011W]
   Evidence: PMID 22345606

109. LPI phospholipase B (16:0), cell envelope, EC 3.1.1.5
   H2O + 1-acylglycerophosphoinositol (16:0) → 2 H+ + palmitate + 1-(sn-glycero-3-phospho)-1D-myo-inositol  (cell envelope)
   Genes: PLB3 [YOL011W]
   Evidence: PMID 22345606
   Note: model.S(600,1752) curated (PR #222)

110. PI phospholipase B (1-16:1, 2-16:1), cell envelope, EC 3.1.1.5
   1-phosphatidyl-1D-myo-inositol (1-16:1, 2-16:1) + H2O → H+ + palmitoleate + 1-acylglycerophosphoinositol (16:1)  (cell envelope)
   Genes: PLB3 [YOL011W]
   Evidence: PMID 22345606

111. LPI phospholipase B (16:1), cell envelope, EC 3.1.1.5
   H2O + 1-acylglycerophosphoinositol (16:1) → 2 H+ + palmitoleate + 1-(sn-glycero-3-phospho)-1D-myo-inositol  (cell envelope)
   Genes: PLB3 [YOL011W]
   Evidence: PMID 22345606
   Note: model.S(600,1753) curated (PR #222)

112. PI phospholipase B (1-18:0, 2-16:1), cell envelope, EC 3.1.1.5
   1-phosphatidyl-1D-myo-inositol (1-18:0, 2-16:1) + H2O → H+ + palmitoleate + 1-acylglycerophosphoinositol (18:0)  (cell envelope)
   Genes: PLB3 [YOL011W]
   Evidence: PMID 22345606

113. LPI phospholipase B (18:0), cell envelope, EC 3.1.1.5
   H2O + 1-acylglycerophosphoinositol (18:0) → 2 H+ + stearate + 1-(sn-glycero-3-phospho)-1D-myo-inositol  (cell envelope)
   Genes: PLB3 [YOL011W]
   Evidence: PMID 22345606
   Note: model.S(600,1754) curated (PR #222)

114. PI phospholipase B (1-18:1, 2-16:1), cell envelope, EC 3.1.1.5
   1-phosphatidyl-1D-myo-inositol (1-18:1, 2-16:1) + H2O → H+ + palmitoleate + 1-acylglycerophosphoinositol (18:1)  (cell envelope)
   Genes: PLB3 [YOL011W]
   Evidence: PMID 22345606

115. LPI phospholipase B (18:1), cell envelope, EC 3.1.1.5
   H2O + 1-acylglycerophosphoinositol (18:1) → 2 H+ + oleate + 1-(sn-glycero-3-phospho)-1D-myo-inositol  (cell envelope)
   Genes: PLB3 [YOL011W]
   Evidence: PMID 22345606
   Note: model.S(600,1755) curated (PR #222)

116. PI phospholipase B (1-16:0, 2-18:1), cell envelope, EC 3.1.1.5
   1-phosphatidyl-1D-myo-inositol (1-16:0, 2-18:1) + H2O → H+ + oleate + 1-acylglycerophosphoinositol (16:0)  (cell envelope)
   Genes: PLB3 [YOL011W]
   Evidence: PMID 22345606

117. PI phospholipase B (1-16:1, 2-18:1), cell envelope, EC 3.1.1.5
   1-phosphatidyl-1D-myo-inositol (1-16:1, 2-18:1) + H2O → H+ + oleate + 1-acylglycerophosphoinositol (16:1)  (cell envelope)
   Genes: PLB3 [YOL011W]
   Evidence: PMID 22345606

118. PI phospholipase B (1-18:0, 2-18:1), cell envelope, EC 3.1.1.5
   1-phosphatidyl-1D-myo-inositol (1-18:0, 2-18:1) + H2O → H+ + oleate + 1-acylglycerophosphoinositol (18:0)  (cell envelope)
   Genes: PLB3 [YOL011W]
   Evidence: PMID 22345606

119. PI phospholipase B (1-18:1, 2-18:1), cell envelope, EC 3.1.1.5
   1-phosphatidyl-1D-myo-inositol (1-18:1, 2-18:1) + H2O → H+ + oleate + 1-acylglycerophosphoinositol (18:1)  (cell envelope)
   Genes: PLB3 [YOL011W]
   Evidence: PMID 22345606

120. PC phospholipase D (1-16:0, 2-16:1), cell envelope, EC 3.1.4.4
   H+ + phosphatidylcholine (1-16:0, 2-16:1) + H2O → choline + phosphatidate (1-16:0, 2-16:1)  (cell envelope)
   Genes: SPO14 [YKR031C]
   Evidence: PMID 22345606
   Note: model.S(600,1778) curated (PR #222)

121. PC phospholipase D (1-16:1, 2-16:1), cell envelope, EC 3.1.4.4
   H+ + H2O + phosphatidylcholine (1-16:1, 2-16:1) → choline + phosphatidate (1-16:1, 2-16:1)  (cell envelope)
   Genes: SPO14 [YKR031C]
   Evidence: PMID 22345606
   Note: model.S(600,1779) curated (PR #222)

122. PC phospholipase D (1-18:0, 2-16:1), cell envelope, EC 3.1.4.4
   H+ + H2O + phosphatidylcholine (1-18:0, 2-16:1) → choline + phosphatidate (1-18:0, 2-16:1)  (cell envelope)
   Genes: SPO14 [YKR031C]
   Evidence: PMID 22345606
   Note: model.S(600,1780) curated (PR #222)

123. PC phospholipase D (1-18:1, 2-18:1), cell envelope, EC 3.1.4.4
   H+ + H2O + phosphatidylcholine (1-18:1, 2-18:1) → choline + phosphatidate (1-18:1, 2-18:1)  (cell envelope)
   Genes: SPO14 [YKR031C]
   Evidence: PMID 22345606
   Note: model.S(600,1785) curated (PR #222)

Genes: PCT1, GUT2, GPD1, GPD2, AYR1, CDS1, CHO1, PSD1, PSD2, CHO2, OPI3, DGK1, EPT1, CPT1, GEP4, PLB1, PLB2, PLB3, SPO14

Subsystem: Glycerophospholipid metabolism